Homologous recombination - Chlamydia trachomatis C/TW-3
KEGG pathway ctct03440
Organism: Chlamydia trachomatis C/TW-3 (Prokaryotes > Bacteria > Chlamydiota > Chlamydia)
Projected from a reference pathway through KEGG orthologs, so not all of it need apply to this organism.
Class: Genetic Information Processing > Replication and repair

Genes:
- CTW3_02460: single-stranded DNA exonuclease [K07462; EC 3.1.-.-]
- CTW3_00240: single-stranded DNA-binding protein [K03111]
- CTW3_00405: recombinase RecF [K03629]
- CTW3_02600: DNA repair protein RecO [K03584]
- CTW3_01305: recombinase RecR [K06187]
- CTW3_03590: recombinase RecA [K03553]
- CTW3_02795: Holliday junction DNA helicase RuvA [K03550]
- CTW3_00220: Holliday junction DNA helicase RuvB [K03551; EC 5.6.2.4]
- CTW3_02800: Holliday junction resolvase [K01159; EC 3.1.21.10]
- CTW3_03530: exodeoxyribonuclease V subunit beta [K03582; EC 3.1.11.5]
- CTW3_03535: exodeoxyribonuclease V subunit gamma [K03583; EC 3.1.11.5]
- CTW3_03600: exodeoxyribonuclease V subunit alpha [K03581; EC 3.1.11.5]
- CTW3_00175: ATPase AAA [K03581; EC 3.1.11.5]
- CTW3_03025: DNA polymerase III subunit alpha [K02337; EC 2.7.7.7]
- CTW3_00410: DNA polymerase III subunit beta [K02338; EC 2.7.7.7]
- CTW3_01820: DNA polymerase III subunit gamma/tau [K02343; EC 2.7.7.7]
- CTW3_01010: DNA polymerase III subunit delta' [K02343; EC 2.7.7.7]
- CTW3_00255: DNA polymerase III subunit delta [K02340; EC 2.7.7.7]
- CTW3_01415: DNA polymerase III subunit epsilon [K02342; EC 2.7.7.7]
- CTW3_02975: DNA polymerase III subunit epsilon [K02342; EC 2.7.7.7]
- CTW3_04365: primosome assembly protein PriA [K04066; EC 5.6.2.4]
